Organism: Homo sapiens
Category: Metabolic

Reactions:
1. NADH + Dihydroxyacetone phosphate + Hydrogen Ion => NAD + Glycerol 3-phosphate; catalyst: Glycerol-3-phosphate dehydrogenase [NAD(+)], cytoplasmic (GPD1)
2. Tetracosanoyl-CoA + Glycerol 3-phosphate => Coenzyme A + LPA(24:0/0:0); catalyst: Glycerol-3-phosphate acyltransferase 1, mitochondrial (GPAM)
3. LPA(24:0/0:0) + Eicosadienoyl-CoA => Coenzyme A + PA(24:0/20:2(11Z,14Z)); catalyst: 1-acyl-sn-glycerol-3-phosphate acyltransferase alpha (AGPAT1)
4. Water + PA(24:0/20:2(11Z,14Z)) => Phosphate + DG(24:0/20:2(11Z,14Z)/0:0); catalyst: Phosphatidate phosphatase LPIN1 (LPIN1)
5. Myristoleoyl-CoA + DG(24:0/20:2(11Z,14Z)/0:0) => Coenzyme A + TG(24:0/20:2(11Z,14Z)/14:1(9Z)); catalyst: Diacylglycerol O-acyltransferase 1 (DGAT1)

Linked pathways:
Glycolysis via Dihydroxyacetone phosphate

Proteins:
Glycerol-3-phosphate acyltransferase 1, mitochondrial (GPAM, Q9HCL2); Glycerol-3-phosphate dehydrogenase [NAD(+)], cytoplasmic (GPD1, P21695); 1-acyl-sn-glycerol-3-phosphate acyltransferase alpha (AGPAT1, Q99943); Diacylglycerol O-acyltransferase 1 (DGAT1, O75907); Phosphatidate phosphatase LPIN1 (LPIN1, Q14693)

Metabolites:
Coenzyme A; DG(24:0/20:2(11Z,14Z)/0:0); Dihydroxyacetone phosphate; Eicosadienoyl-CoA; Glycerol 3-phosphate; Hydrogen Ion; LPA(24:0/0:0); Myristoleoyl-CoA; NAD; NADH; PA(24:0/20:2(11Z,14Z)); Phosphate; TG(24:0/20:2(11Z,14Z)/14:1(9Z)); Tetracosanoyl-CoA; Water

Summary:
A triglyceride (TG, triacylglycerol, TAG, or triacylglyceride) is an ester derived from glycerol and three fatty acids. Triglycerides are the main constituents of body fat in humans and other animals, as well as vegetable fat. They are also present in the blood to enable the bidirectional transference of adipose fat and blood glucose from the liver, and are a major component of human skin oils. (Wikipedia) De novo biosynthesis of triglycerides is also known as the phosphatidic acid pathway, and it is mainly associated with the liver and adipose tissue. All membrane-localized enzymes are coloured dark green in the image. First, dihydroxyacetone phosphate (or glycerone phosphate) from glycolysis is used by the cytosolic enzyme glycerol-3-phosphate dehydrogenase [NAD(+)] to synthesize sn-glycerol 3-phosphate. Second, the mitochondrial outer membrane enzyme glycerol-3-phosphate acyltransferase esterifies an acyl-group to the sn-1 position of sn-glycerol 3-phosphate to form 1-acyl-sn-glycerol 3-phosphate (lysophosphatidic acid or LPA). The next three steps are localized to the endoplasmic reticulum membrane. The enzyme 1-acyl-sn-glycerol-3-phosphate acyltransferase converts LPA into phosphatidic acid (1,2-diacyl-sn-glycerol 3-phosphate) by esterifying an acyl-group to the sn-2 position of the glycerol backbone. Next, magnesium-dependent phosphatidate phosphatase catalyzes the conversion of phosphatidic acid into diacylglycerol. Last, the enzyme diacylglycerol O-acyltransferase synthesizes triacylglycerol from diacylglycerol and a fatty acyl-CoA.

References:
PMID 18238778, PMID 21873652, PMID 16214399, PMID 8944226, PMID 24549054, PMID 7772607, PMID 14702039, PMID 17974005

Pathway: De Novo Triacylglycerol Biosynthesis TG(24:0/20:2(11Z,14Z)/14:1(9Z)) (SMP0036995, PW037897)